Transport, Inner Membrane in Variovorax paradoxus 110B (part 1 of 2)
Subsystem of EMBL GEMs Variovorax paradoxus 110B, a genome-scale metabolic model of Variovorax paradoxus 110B. It holds 187 reactions and 162 genes.
The model file names no subsystems; reactions are grouped by the subsystem or pathway that their identifiers have in BiGG, VMH, KEGG or MetaCyc, so a group may be only a fragment of its pathway.

1. 2-Acyl-sn-glycero-3-phosphatidate (n-C12:0) transporter via facilitated diffusion (periplasm)
   2-dodecanoyl-sn-glycerol 3-phosphate [periplasm] -> 2-dodecanoyl-sn-glycerol 3-phosphate [cytosol]
   Genes: lplT

2. 2-Acyl-sn-glycero-3-phosphatidate (n-C14:0) transporter via facilitated diffusion (periplasm)
   2-tetradecanoyl-sn-glycerol 3-phosphate [periplasm] -> 2-tetradecanoyl-sn-glycerol 3-phosphate [cytosol]
   Genes: lplT

3. 2-Acyl-sn-glycero-3-phosphatidate (n-C14:1) transporter via facilitated diffusion (periplasm)
   2-tetradec-7-enoyl-sn-glycerol 3-phosphate [periplasm] -> 2-tetradec-7-enoyl-sn-glycerol 3-phosphate [cytosol]
   Genes: lplT

4. 2-Acyl-sn-glycero-3-phosphatidate (n-C16:0) transporter via facilitated diffusion (periplasm)
   2-hexadecanoyl-sn-glycerol 3-phosphate [periplasm] -> 2-hexadecanoyl-sn-glycerol 3-phosphate [cytosol]
   Genes: lplT

5. 2-Acyl-sn-glycero-3-phosphatidate (n-C16:1) transporter via facilitated diffusion (periplasm)
   2-hexadec-9-enoyl-sn-glycerol 3-phosphate [periplasm] -> 2-hexadec-9-enoyl-sn-glycerol 3-phosphate [cytosol]
   Genes: lplT

6. 2-Acyl-sn-glycero-3-phosphatidate (n-C18:0) transporter via facilitated diffusion (periplasm)
   2-octadecanoyl-sn-glycerol 3-phosphate [periplasm] -> 2-octadecanoyl-sn-glycerol 3-phosphate [cytosol]
   Genes: lplT

7. 2-Acyl-sn-glycero-3-phosphatidate (n-C18:1) transporter via facilitated diffusion (periplasm)
   2-octadec-11-enoyl-sn-glycerol 3-phosphate [periplasm] -> 2-octadec-11-enoyl-sn-glycerol 3-phosphate [cytosol]
   Genes: lplT

8. 2-Acyl-sn-glycero-3-phosphoethanolamine (n-C12:0) transporter via facilitated diffusion (periplasm)
   2-Acyl-sn-glycero-3-phosphoethanolamine (n-C12:0) [periplasm] -> 2-Acyl-sn-glycero-3-phosphoethanolamine (n-C12:0) [cytosol]
   Genes: lplT

9. 2-Acyl-sn-glycero-3-phosphoethanolamine (n-C14:0) transporter via facilitated diffusion (periplasm)
   2-Acyl-sn-glycero-3-phosphoethanolamine (n-C14:0) [periplasm] -> 2-Acyl-sn-glycero-3-phosphoethanolamine (n-C14:0) [cytosol]
   Genes: lplT

10. 2-Acyl-sn-glycero-3-phosphoethanolamine (n-C14:1) transporter via facilitated diffusion (periplasm)
   2-Acyl-sn-glycero-3-phosphoethanolamine (n-C14:1) [periplasm] -> 2-Acyl-sn-glycero-3-phosphoethanolamine (n-C14:1) [cytosol]
   Genes: lplT

11. 2-Acyl-sn-glycero-3-phosphoethanolamine (n-C16:0) transporter via facilitated diffusion (periplasm)
   2-Acyl-sn-glycero-3-phosphoethanolamine (n-C16:0) [periplasm] -> 2-Acyl-sn-glycero-3-phosphoethanolamine (n-C16:0) [cytosol]
   Genes: lplT

12. 2-Acyl-sn-glycero-3-phosphoethanolamine (n-C16:1) transporter via facilitated diffusion (periplasm)
   2-Acyl-sn-glycero-3-phosphoethanolamine (n-C16:1) [periplasm] -> 2-Acyl-sn-glycero-3-phosphoethanolamine (n-C16:1) [cytosol]
   Genes: lplT

13. 2-Acyl-sn-glycero-3-phosphoethanolamine (n-C18:0) transporter via facilitated diffusion (periplasm)
   2-Acyl-sn-glycero-3-phosphoethanolamine (n-C18:0) [periplasm] -> 2-Acyl-sn-glycero-3-phosphoethanolamine (n-C18:0) [cytosol]
   Genes: lplT

14. 2-Acyl-sn-glycero-3-phosphoethanolamine (n-C18:1) transporter via facilitated diffusion (periplasm)
   2-Acyl-sn-glycero-3-phosphoethanolamine (n-C18:1) [periplasm] -> 2-Acyl-sn-glycero-3-phosphoethanolamine (n-C18:1) [cytosol]
   Genes: lplT

15. 2-Acyl-sn-glycero-3-phosphoglycerol (n-C12:0) transporter via facilitated diffusion (periplasm)
   2-Acyl-sn-glycero-3-phosphoglycerol (n-C12:0) [periplasm] -> 2-Acyl-sn-glycero-3-phosphoglycerol (n-C12:0) [cytosol]
   Genes: lplT

16. 2-Acyl-sn-glycero-3-phosphoglycerol (n-C14:0) transporter via facilitated diffusion (periplasm)
   2-Acyl-sn-glycero-3-phosphoglycerol (n-C14:0) [periplasm] -> 2-Acyl-sn-glycero-3-phosphoglycerol (n-C14:0) [cytosol]
   Genes: lplT

17. 2-Acyl-sn-glycero-3-phosphoglycerol (n-C14:1) transporter via facilitated diffusion (periplasm)
   2-Acyl-sn-glycero-3-phosphoglycerol (n-C14:1) [periplasm] -> 2-Acyl-sn-glycero-3-phosphoglycerol (n-C14:1) [cytosol]
   Genes: lplT

18. 2-Acyl-sn-glycero-3-phosphoglycerol (n-C16:0) transporter via facilitated diffusion (periplasm)
   2-Acyl-sn-glycero-3-phosphoglycerol (n-C16:0) [periplasm] -> 2-Acyl-sn-glycero-3-phosphoglycerol (n-C16:0) [cytosol]
   Genes: lplT

19. 2-Acyl-sn-glycero-3-phosphoglycerol (n-C16:1) transporter via facilitated diffusion (periplasm)
   2-Acyl-sn-glycero-3-phosphoglycerol (n-C16:1) [periplasm] -> 2-Acyl-sn-glycero-3-phosphoglycerol (n-C16:1) [cytosol]
   Genes: lplT

20. 2-Acyl-sn-glycero-3-phosphoglycerol (n-C18:0) transporter via facilitated diffusion (periplasm)
   2-Acyl-sn-glycero-3-phosphoglycerol (n-C18:0) [periplasm] -> 2-Acyl-sn-glycero-3-phosphoglycerol (n-C18:0) [cytosol]
   Genes: lplT

21. 2-Acyl-sn-glycero-3-phosphoglycerol (n-C18:1) transporter via facilitated diffusion (periplasm)
   2-Acyl-sn-glycero-3-phosphoglycerol (n-C18:1) [periplasm] -> 2-Acyl-sn-glycero-3-phosphoglycerol (n-C18:1) [cytosol]
   Genes: lplT

22. 2DHGLCNkt tpp
   H+ [periplasm] + 2-Dehydro-D-gluconate [periplasm] -> H+ [cytosol] + 2-Dehydro-D-gluconate [cytosol]

23. 3,4DHBZ1t LPAREN pp RPAREN
   H+ [periplasm] + 3,4-Dihydroxybenzoate [periplasm] <-> H+ [cytosol] + 3,4-Dihydroxybenzoate [cytosol]
   Genes: WP_019658037.1

24. DHCINM transport via diffusion   periplasm
   3,4-Dihydroxy-trans-cinnamate [periplasm] <-> 3,4-Dihydroxy-trans-cinnamate [cytosol]

25. 3OXOADPt LPAREN pp RPAREN
   H+ [periplasm] + 3-Oxoadipate [periplasm] <-> H+ [cytosol] + 3-Oxoadipate [cytosol]
   Genes: WP_019654206.1

26. 4 hydroxyphenylacetate transport in via proton symport periplasm
   H+ [periplasm] + 4-Hydroxyphenylacetate [periplasm] -> H+ [cytosol] + 4-Hydroxyphenylacetate [cytosol]
   Genes: FHY06_RS19720 or WP_019654839.1 or FHY06_RS16310

27. Acetate reversible transport via proton symport (periplasm)
   Acetate [periplasm] + H+ [periplasm] <-> Acetate [cytosol] + H+ [cytosol]
   Genes: FHY06_RS11075

28. Na+/Acetate symport (periplasm)
   Acetate [periplasm] + Sodium [periplasm] <-> Acetate [cytosol] + Sodium [cytosol]
   Genes: WP_019657357.1

29. Adenine transport via proton symport (reversible) (periplasm)
   Adenine [periplasm] + H+ [periplasm] <-> Adenine [cytosol] + H+ [cytosol]
   Genes: FHY06_RS25555

30. Adenosine transport in via proton symport (periplasm)
   Adenosine [periplasm] + H+ [periplasm] <-> Adenosine [cytosol] + H+ [cytosol]

31. D-alanyl-D-alanine (DalaDala) transport via ABC system (periplasm)
   ATP [cytosol] + H2O [cytosol] + D-Alanyl-D-alanine [periplasm] -> ADP [cytosol] + D-Alanyl-D-alanine [cytosol] + H+ [cytosol] + Phosphate [cytosol]
   Genes: WP_019655564.1 and WP_019655565.1 and WP_019655566.1 and FHY06_RS16095 and WP_019655568.1

32. Allantoin transport in via proton symport (periplasm)
   Allantoin [periplasm] + H+ [periplasm] <-> Allantoin [cytosol] + H+ [cytosol]
   Genes: FHY06_RS25365

33. Arsenite transporter via sodium antiport (periplasm)
   Arsenite [cytosol] + Sodium [periplasm] -> Sodium [cytosol] + Arsenite [periplasm]
   Genes: WP_019654797.1

34. L-aspartate transport via ABC system (periplasm), EC 3.6.3.21
   ATP [cytosol] + H2O [cytosol] + L-Aspartate [periplasm] -> ADP [cytosol] + L-Aspartate [cytosol] + H+ [cytosol] + Phosphate [cytosol]
   Genes: (WP_019652519.1 and WP_019652520.1 and WP_019656006.1 and FHY06_RS04100) or (WP_019655012.1 and FHY06_RS10440 and WP_026346621.1 and WP_038115795.1)

35. Aspartate transport via proton symport (2 H) (periplasm)
   L-Aspartate [periplasm] + 2 H+ [periplasm] -> L-Aspartate [cytosol] + 2 H+ [cytosol]
   Genes: FHY06_RS00245 or FHY06_RS11075

36. L-aspartate transport in via proton symport (periplasm)
   L-Aspartate [periplasm] + H+ [periplasm] -> L-Aspartate [cytosol] + H+ [cytosol]
   Genes: FHY06_RS08565

37. Butanol transport via proton symport (periplasm)
   H+ [periplasm] + Butanol [periplasm] <-> H+ [cytosol] + Butanol [cytosol]

38. Butanesulfonate transport via ABC system (periplasm)
   ATP [cytosol] + H2O [cytosol] + Butanesulfonate [periplasm] -> ADP [cytosol] + Butanesulfonate [cytosol] + H+ [cytosol] + Phosphate [cytosol]
   Genes: (WP_019652740.1 and WP_019654595.1 and FHY06_RS17715) or (WP_019652741.1 and WP_019655180.1 and WP_019656014.1) or (WP_019652903.1 and ettA and WP_019655148.1) or (WP_019652903.1 and ettA and FHY06_RS17045) or (WP_019655180.1 and WP_019655181.1 and WP_019656014.1) or (WP_019655180.1 and WP_019655181.1 and WP_019656718.1)

39. Butyrate transport via proton symport, reversible (periplasm)
   Butyrate (n-C4:0) [periplasm] + H+ [periplasm] <-> Butyrate (n-C4:0) [cytosol] + H+ [cytosol]

40. Benzoate transport in via proton symport (periplasm)
   H+ [periplasm] + Benzoate [periplasm] -> H+ [cytosol] + Benzoate [cytosol]
   Genes: WP_019657485.1 or FHY06_RS11075

41. L-Cysteinylglycine (Cys-Gly) transport via ABC system (periplasm)
   ATP [cytosol] + H2O [cytosol] + Cys-Gly [periplasm] -> ADP [cytosol] + Cys-Gly [cytosol] + H+ [cytosol] + Phosphate [cytosol]
   Genes: WP_019655564.1 and WP_019655565.1 and WP_019655566.1 and FHY06_RS16095 and WP_019655568.1

42. CITt kt
   Citrate [periplasm] + H+ [periplasm] -> Citrate [cytosol] + H+ [cytosol]
   Genes: WP_019658015.1

43. CO2 transporter via diffusion (periplasm)
   CO2 [periplasm] <-> CO2 [cytosol]
   Genes: none (spontaneous)

44. L-carnitine transport via ABC system (periplasm)
   ATP [cytosol] + H2O [cytosol] + L-Carnitine [periplasm] -> ADP [cytosol] + L-Carnitine [cytosol] + H+ [cytosol] + Phosphate [cytosol]
   Genes: WP_019652336.1 and WP_019652337.1 and WP_019652338.1

45. L-carnitine outward transport (H+ antiport)
   L-Carnitine [periplasm] + H+ [periplasm] <-> L-Carnitine [cytosol] + H+ [cytosol]
   Genes: FHY06_RS08510 or FHY06_RS27560

46. D-carnitine transport via ABC system (periplasm)
   ATP [cytosol] + H2O [cytosol] + D-Carnitine [periplasm] -> ADP [cytosol] + D-Carnitine [cytosol] + H+ [cytosol] + Phosphate [cytosol]
   Genes: WP_019652336.1 and WP_019652337.1 and WP_019652338.1

47. D-carnitine outward transport (H+ antiport)
   D-Carnitine [periplasm] + H+ [periplasm] <-> D-Carnitine [cytosol] + H+ [cytosol]
   Genes: FHY06_RS08510 or FHY06_RS27560

48. Crotonobetaine transport via ABC system (periplasm)
   ATP [cytosol] + H2O [cytosol] + Crotonobetaine [periplasm] -> ADP [cytosol] + Crotonobetaine [cytosol] + H+ [cytosol] + Phosphate [cytosol]
   Genes: WP_019652336.1 and WP_019652337.1 and WP_019652338.1

49. Cronobetaine outward transport (H+ antiport)
   Crotonobetaine [periplasm] + H+ [periplasm] <-> Crotonobetaine [cytosol] + H+ [cytosol]
   Genes: FHY06_RS08510 or FHY06_RS27560

50. Cyanate transport via proton symport (periplasm)
   Cyanate [periplasm] + H+ [periplasm] -> Cyanate [cytosol] + H+ [cytosol]
   Genes: WP_019658353.1

51. D-alanine transport in via proton symport (periplasm)
   D-Alanine [periplasm] + H+ [periplasm] -> D-Alanine [cytosol] + H+ [cytosol]

52. D-lactate transport via proton symport (periplasm)
   H+ [periplasm] + D-Lactate [periplasm] <-> H+ [cytosol] + D-Lactate [cytosol]
   Genes: WP_019654203.1

53. Ethanesulfonate transport via ABC system (periplasm)
   ATP [cytosol] + H2O [cytosol] + Ethanesulfonate [periplasm] -> ADP [cytosol] + Ethanesulfonate [cytosol] + H+ [cytosol] + Phosphate [cytosol]
   Genes: (WP_019652740.1 and WP_019654595.1 and FHY06_RS17715) or (FHY06_RS02155 and WP_019652903.1 and WP_080647797.1) or (WP_019652903.1 and ettA and WP_019655148.1) or (WP_019652903.1 and ettA and FHY06_RS17045) or (WP_019655179.1 and WP_019655180.1 and WP_019655181.1)

54. Ethanol reversible transport via diffusion (periplasm)
   Ethanol [periplasm] <-> Ethanol [cytosol]
   Genes: none (spontaneous)

55. Iron (III) transport via ABC system (GTP) (periplasm)
   GTP [cytosol] + H2O [cytosol] + Fe3+ [periplasm] -> Fe3+ [cytosol] + GDP [cytosol] + H+ [cytosol] + Phosphate [cytosol]
   Genes: era

56. Enterochelin transport2 via ABC system periplasm
   ATP [cytosol] + Enterochelin [cytosol] + H2O [cytosol] -> ADP [cytosol] + H+ [cytosol] + Phosphate [cytosol] + Enterochelin [periplasm]
   Genes: WP_019658312.1

57. Enterochelin transport (secretion)
   Enterochelin [cytosol] + H+ [periplasm] -> H+ [cytosol] + Enterochelin [periplasm]
   Genes: WP_019654940.1 or WP_038115776.1

58. Ferulate transport via diffusion   periplasm
   Ferulate [periplasm] <-> Ferulate [cytosol]

59. Fumarate transport via proton symport (2 H) (periplasm)
   Fumarate [periplasm] + 2 H+ [periplasm] -> Fumarate [cytosol] + 2 H+ [cytosol]
   Genes: FHY06_RS00245 or FHY06_RS11075

60. Sn-glycerol-3-phosphocholine transport via ABC system (periplasm)
   ATP [cytosol] + H2O [cytosol] + Sn-Glycero-3-phosphocholine [periplasm] -> ADP [cytosol] + Sn-Glycero-3-phosphocholine [cytosol] + H+ [cytosol] + Phosphate [cytosol]
   Genes: (WP_019653427.1 and ugpE and ugpA and ugpB) or (FHY06_RS12645 and ugpE and ugpA and ugpB) or (WP_019656565.1 and ugpE and ugpA and ugpB)

61. Sn-glycerol-3-phosphoethanolamine transport via ABC system (periplasm)
   ATP [cytosol] + H2O [cytosol] + Sn-Glycero-3-phosphoethanolamine [periplasm] -> ADP [cytosol] + Sn-Glycero-3-phosphoethanolamine [cytosol] + H+ [cytosol] + Phosphate [cytosol]
   Genes: (WP_019653427.1 and ugpE and ugpA and ugpB) or (FHY06_RS12645 and ugpE and ugpA and ugpB) or (WP_019656565.1 and ugpE and ugpA and ugpB)

62. Sn-glycerol-3-phosphoglycerol transport via ABC system (periplasm)
   ATP [cytosol] + H2O [cytosol] + Glycerophosphoglycerol [periplasm] -> ADP [cytosol] + Glycerophosphoglycerol [cytosol] + H+ [cytosol] + Phosphate [cytosol]
   Genes: (WP_019653427.1 and ugpE and ugpA and ugpB) or (FHY06_RS12645 and ugpE and ugpA and ugpB) or (WP_019656565.1 and ugpE and ugpA and ugpB)

63. Sn-glycerol-3-phosphoethanolamine transport via ABC system (periplasm)
   ATP [cytosol] + H2O [cytosol] + Sn-Glycero-3-phospho-1-inositol [periplasm] -> ADP [cytosol] + Sn-Glycero-3-phospho-1-inositol [cytosol] + H+ [cytosol] + Phosphate [cytosol]
   Genes: (WP_019653427.1 and ugpE and ugpA and ugpB) or (FHY06_RS12645 and ugpE and ugpA and ugpB) or (WP_019656565.1 and ugpE and ugpA and ugpB)

64. Sn-glycerol-3-phosphoserine transport via ABC system (periplasm)
   ATP [cytosol] + H2O [cytosol] + Glycerophosphoserine [periplasm] -> ADP [cytosol] + Glycerophosphoserine [cytosol] + H+ [cytosol] + Phosphate [cytosol]
   Genes: (WP_019653427.1 and ugpE and ugpA and ugpB) or (FHY06_RS12645 and ugpE and ugpA and ugpB) or (WP_019656565.1 and ugpE and ugpA and ugpB)

65. D-galactose transport via ABC system (periplasm), EC 3.6.3.17
   ATP [cytosol] + H2O [cytosol] + D-Galactose [periplasm] -> ADP [cytosol] + D-Galactose [cytosol] + H+ [cytosol] + Phosphate [cytosol]
   Genes: (FHY06_RS06925 and yjfF and WP_019654537.1 and FHY06_RS09285) or (yjfF and WP_019654537.1 and WP_019654538.1 and FHY06_RS09285)

66. D-galacturonate transport via proton symport, reversible (periplasm)
   D-Galacturonate [periplasm] + H+ [periplasm] <-> D-Galacturonate [cytosol] + H+ [cytosol]
   Genes: WP_019651966.1

67. D-glucose transport via ABC system (periplasm), EC 3.6.3.17
   ATP [cytosol] + H2O [cytosol] + D-Glucose [periplasm] -> ADP [cytosol] + D-Glucose [cytosol] + H+ [cytosol] + Phosphate [cytosol]
   Genes: WP_019658132.1 and WP_019658133.1 and WP_019658134.1 and WP_019658135.1

68. D-gluconate transport via proton symport, reversible (periplasm)
   D-Gluconate [periplasm] + H+ [periplasm] <-> D-Gluconate [cytosol] + H+ [cytosol]
   Genes: FHY06_RS26560

69. D-glucuronate transport via proton symport, reversible (periplasm)
   D-Glucuronate [periplasm] + H+ [periplasm] <-> D-Glucuronate [cytosol] + H+ [cytosol]
   Genes: WP_019651966.1

70. L-glutamine transport via ABC system (periplasm), EC 3.6.3.21
   ATP [cytosol] + H2O [cytosol] + L-Glutamine [periplasm] -> ADP [cytosol] + L-Glutamine [cytosol] + H+ [cytosol] + Phosphate [cytosol]
   Genes: (FHY06_RS25205 and FHY06_RS17675) or (WP_019652721.1 and FHY06_RS17680 and FHY06_RS17675) or (FHY06_RS17680 and FHY06_RS25205 and FHY06_RS17675)

71. L-glutamate transport via ABC system (periplasm), EC 3.6.3.21
   ATP [cytosol] + H2O [cytosol] + L-Glutamate [periplasm] -> ADP [cytosol] + L-Glutamate [cytosol] + H+ [cytosol] + Phosphate [cytosol]
   Genes: (WP_019652519.1 and WP_019652520.1 and WP_019656006.1 and FHY06_RS04100) or (WP_019655012.1 and FHY06_RS10440 and WP_026346621.1 and WP_038115795.1)

72. L-glutamate transport via proton symport, reversible (periplasm)
   L-Glutamate [periplasm] + H+ [periplasm] <-> L-Glutamate [cytosol] + H+ [cytosol]
   Genes: FHY06_RS08565

73. Sn-Glycerol 2-phosphate transport via ABC system (periplasm)
   ATP [cytosol] + H2O [cytosol] + Glycerol 2-phosphate [periplasm] -> ADP [cytosol] + Glycerol 2-phosphate [cytosol] + H+ [cytosol] + Phosphate [cytosol]
   Genes: (WP_019653427.1 and ugpE and ugpA and ugpB) or (FHY06_RS12645 and ugpE and ugpA and ugpB) or (WP_019656565.1 and ugpE and ugpA and ugpB)

74. Sn-Glycerol 3-phosphate transport via ABC system (periplasm), EC 3.6.3.20
   ATP [cytosol] + H2O [cytosol] + Glycerol 3-phosphate [periplasm] -> ADP [cytosol] + Glycerol 3-phosphate [cytosol] + H+ [cytosol] + Phosphate [cytosol]
   Genes: (WP_019653427.1 and ugpE and ugpA and ugpB) or (FHY06_RS12645 and ugpE and ugpA and ugpB) or (WP_019656565.1 and ugpE and ugpA and ugpB)

75. Glycolate transport via proton symport, reversible (periplasm)
   Glycolate [periplasm] + H+ [periplasm] <-> Glycolate [cytosol] + H+ [cytosol]
   Genes: WP_019654203.1

76. Glycolate transport via sodium symport (periplasm)
   Glycolate [periplasm] + Sodium [periplasm] -> Glycolate [cytosol] + Sodium [cytosol]
   Genes: WP_019657357.1

77. Glycerol transport via channel (periplasm)
   Glycerol [cytosol] <-> Glycerol [periplasm]
   Genes: none (spontaneous)

78. Guanine transport via diffusion (periplasm)
   Guanine [periplasm] <-> Guanine [cytosol]

79. H2O transport via diffusion (periplasm)
   H2O [periplasm] <-> H2O [cytosol]
   Genes: aqpZ (can also be spontaneous)

80. Hydrogen transport diffusion (periplasm)
   H2 [periplasm] <-> H2 [cytosol]
   Genes: none (spontaneous)

81. Hexanoate transport via proton symport, reversible (periplasm)
   H+ [periplasm] + Hexanoate (n-C6:0) [periplasm] <-> H+ [cytosol] + Hexanoate (n-C6:0) [cytosol]

82. L-histidine transport via ABC system (periplasm), EC 3.6.3.21
   ATP [cytosol] + H2O [cytosol] + L-Histidine [periplasm] -> ADP [cytosol] + H+ [cytosol] + L-Histidine [cytosol] + Phosphate [cytosol]
   Genes: (FHY06_RS25205 and FHY06_RS17675) or (WP_019652519.1 and WP_019652520.1 and WP_019656006.1 and FHY06_RS04100)

83. Hypoxanthine transport (periplasm)
   Hypoxanthine [periplasm] <-> Hypoxanthine [cytosol]

84. ICITt kt
   H+ [periplasm] + Isocitrate [periplasm] <-> H+ [cytosol] + Isocitrate [cytosol]
   Genes: WP_019658015.1

85. L-isoleucine transport via ABC system (periplasm)
   ATP [cytosol] + H2O [cytosol] + L-Isoleucine [periplasm] -> ADP [cytosol] + H+ [cytosol] + L-Isoleucine [cytosol] + Phosphate [cytosol]
   Genes: (WP_019652519.1 and WP_019652520.1 and WP_019656006.1 and FHY06_RS04100) or (FHY06_RS02555 and WP_019654261.1 and FHY06_RS07860 and FHY06_RS07865 and FHY06_RS07870) or (FHY06_RS02555 and FHY06_RS07860 and FHY06_RS07865 and FHY06_RS07870 and WP_019656256.1) or (FHY06_RS02555 and FHY06_RS07865 and FHY06_RS07870 and WP_019656256.1 and FHY06_RS34575) or (FHY06_RS07860 and FHY06_RS07865 and FHY06_RS07870 and FHY06_RS14185 and FHY06_RS33795) or (FHY06_RS07860 and FHY06_RS07865 and FHY06_RS07870 and WP_019656256.1 and FHY06_RS33795) or (FHY06_RS07860 and WP_019654322.1 and WP_019654724.1 and FHY06_RS26635 and WP_019655504.1) or (FHY06_RS07865 and FHY06_RS07870 and FHY06_RS14185 and WP_019654723.1 and FHY06_RS33795) or (FHY06_RS07865 and FHY06_RS07870 and FHY06_RS14185 and WP_019654723.1 and FHY06_RS17555) or (FHY06_RS07865 and FHY06_RS07870 and WP_019654723.1 and FHY06_RS10600 and FHY06_RS17555) or (FHY06_RS07865 and FHY06_RS14185 and WP_019654723.1 and FHY06_RS33795 and WP_019657837.1) or (FHY06_RS07870 and FHY06_RS14185 and WP_019654723.1 and WP_019655502.1 and FHY06_RS33795)

86. Inosine transport in via proton symport (periplasm)
   H+ [periplasm] + Inosine [periplasm] <-> H+ [cytosol] + Inosine [cytosol]

87. Isethionate transport via ABC system (periplasm)
   ATP [cytosol] + H2O [cytosol] + Isethionic acid [periplasm] -> ADP [cytosol] + H+ [cytosol] + Isethionic acid [cytosol] + Phosphate [cytosol]
   Genes: (WP_019652740.1 and WP_019654595.1 and FHY06_RS17715) or (WP_019652741.1 and WP_019655180.1 and WP_019656014.1) or (FHY06_RS02155 and WP_019652903.1 and WP_080647797.1) or (WP_019652903.1 and ettA and WP_019655148.1) or (WP_019652903.1 and ettA and FHY06_RS17045) or (WP_019655179.1 and WP_019655180.1 and WP_019655181.1) or (WP_019655180.1 and WP_019655181.1 and WP_019656014.1) or (WP_019655180.1 and WP_019655181.1 and WP_019656718.1)

88. KDO(2)-lipid IV A transport via ABC system (periplasm)
   ATP [cytosol] + H2O [cytosol] + KDO(2)-lipid IV(A) [cytosol] -> ADP [cytosol] + H+ [cytosol] + Phosphate [cytosol] + KDO(2)-lipid IV(A) [periplasm]
   Genes: WP_019652859.1 or FHY06_RS09215

89. Lactose transport via proton aniport (periplasm)
   Lactose [cytosol] + H+ [periplasm] -> H+ [cytosol] + Lactose [periplasm]
   Genes: WP_019652454.1 or WP_019654143.1 or WP_019658346.1

90. L-leucine transport via ABC system (periplasm)
   ATP [cytosol] + H2O [cytosol] + L-Leucine [periplasm] -> ADP [cytosol] + H+ [cytosol] + L-Leucine [cytosol] + Phosphate [cytosol]
   Genes: (WP_019652519.1 and WP_019652520.1 and WP_019656006.1 and FHY06_RS04100) or (FHY06_RS07860 and FHY06_RS07865 and FHY06_RS07870 and WP_019656256.1) or (FHY06_RS02555 and WP_019654261.1 and FHY06_RS07860 and FHY06_RS07865 and FHY06_RS07870) or (FHY06_RS02555 and FHY06_RS07860 and FHY06_RS07865 and FHY06_RS07870 and FHY06_RS14185) or (FHY06_RS02555 and FHY06_RS07860 and FHY06_RS07865 and FHY06_RS07870 and WP_019656256.1) or (FHY06_RS02555 and FHY06_RS07865 and FHY06_RS07870 and FHY06_RS14185 and WP_019654723.1) or (FHY06_RS02555 and FHY06_RS07865 and FHY06_RS07870 and WP_019654723.1 and FHY06_RS10600) or (FHY06_RS02555 and FHY06_RS07865 and FHY06_RS07870 and WP_019656256.1 and FHY06_RS34575) or (FHY06_RS02555 and FHY06_RS07865 and FHY06_RS14185 and WP_019654723.1 and WP_019657837.1) or (FHY06_RS02555 and FHY06_RS07870 and FHY06_RS14185 and WP_019654723.1 and WP_019655502.1) or (FHY06_RS07860 and FHY06_RS07865 and FHY06_RS07870 and FHY06_RS14185 and FHY06_RS33795) or (FHY06_RS07860 and FHY06_RS07865 and FHY06_RS07870 and WP_019656256.1 and FHY06_RS33795) or (FHY06_RS07860 and WP_019654322.1 and WP_019654724.1 and FHY06_RS26635 and WP_019655504.1) or (FHY06_RS07865 and FHY06_RS07870 and FHY06_RS14185 and WP_019654723.1 and FHY06_RS33795) or (FHY06_RS07865 and FHY06_RS07870 and FHY06_RS14185 and WP_019654723.1 and FHY06_RS17555) or (FHY06_RS07865 and FHY06_RS07870 and WP_019654723.1 and FHY06_RS10600 and FHY06_RS17555) or (FHY06_RS07865 and FHY06_RS14185 and WP_019654723.1 and FHY06_RS33795 and WP_019657837.1) or (FHY06_RS07870 and FHY06_RS14185 and WP_019654723.1 and WP_019655502.1 and FHY06_RS33795)

91. L-lactate reversible transport via proton symport (periplasm)
   H+ [periplasm] + L-Lactate [periplasm] <-> H+ [cytosol] + L-Lactate [cytosol]
   Genes: WP_019654203.1

92. D-Malate transport via proton symport (2 H) (periplasm)
   2 H+ [periplasm] + D-Malate [periplasm] -> 2 H+ [cytosol] + D-Malate [cytosol]
   Genes: FHY06_RS00245

93. Malate transport via proton symport (2 H) (periplasm)
   2 H+ [periplasm] + L-Malate [periplasm] -> 2 H+ [cytosol] + L-Malate [cytosol]
   Genes: FHY06_RS00245 or FHY06_RS11075

94. Methanol reversible transport via diffusion (periplasm)
   Methanol [periplasm] <-> Methanol [cytosol]
   Genes: none (spontaneous)

95. Methanesulfonate transport via ABC system (periplasm)
   ATP [cytosol] + H2O [cytosol] + Methanesulfonate [periplasm] -> ADP [cytosol] + H+ [cytosol] + Methanesulfonate [cytosol] + Phosphate [cytosol]
   Genes: (WP_019652740.1 and WP_019654595.1 and FHY06_RS17715) or (FHY06_RS02155 and WP_019652903.1 and WP_080647797.1) or (WP_019652903.1 and ettA and WP_019655148.1) or (WP_019652903.1 and ettA and FHY06_RS17045) or (WP_019655179.1 and WP_019655180.1 and WP_019655181.1)

96. Nitrate transport via ABC system (periplasm), EC 3.6.3.26
   ATP [cytosol] + H2O [cytosol] + Nitrate [periplasm] -> ADP [cytosol] + H+ [cytosol] + Nitrate [cytosol] + Phosphate [cytosol]
   Genes: WP_019653403.1 and WP_019653405.1

97. Oxaloacetate transport via proton symport 2 H  periplasm
   2 H+ [periplasm] + Oxaloacetate [periplasm] -> 2 H+ [cytosol] + Oxaloacetate [cytosol]
   Genes: FHY06_RS00245

98. Orotate transport via proton symport (2 H) (periplasm)
   2 H+ [periplasm] + Orotate [periplasm] -> 2 H+ [cytosol] + Orotate [cytosol]
   Genes: FHY06_RS00245